m2GEM (ssbio/Alveolar-Macrophage): Pyrimidine metabolism
Organism: Homo sapiens
69 reactions and 68 genes.

1. ATP:CDP phosphotransferase, EC 2.7.4.6
   ADP + CTP <=> ATP + CDP  (mitochondria)
   Genes: NME3 or NME4 or NME7 or NME6 or NME1 or NME2
   Evidence: PMID 132087

2. ATP:dCDP phosphotransferase, EC 2.7.4.6
   ADP + dCTP <=> ATP + dCDP  (cytosol)
   Genes: NME3 or NME4 or NME7 or NME6 or NME1 or NME2
   Evidence: PMID 11768308, 2546816, 2832402

3. ATP:dCMP phosphotransferase, EC 2.7.4.14
   ADP + dCDP <=> ATP + dCMP  (cytosol)
   Genes: CMPK1
   Evidence: PMID 10462544, 11912132

4. 2'-deoxycytidine 5'-monophosphate phosphohydrolase, EC 3.1.3.5
   dCMP + H2O => deoxycytidine + Pi  (cytosol)
   Genes: ACP3 or NT5C2 or NT5C1A or NT5C3A or NT5C or NT5E or NT5C3B or RBAK or NT5C1B or NT5M
   Evidence: PMID 11690631, 17405878, 6284244, 7999131

5. ATP:deoxycitidine 5'-phosphotransferase, EC 2.7.1.74
   ATP + deoxycytidine => ADP + dCMP + H+  (cytosol)
   Genes: DCK
   Evidence: PMID 12036920, 1657002, 213049, 8399394, 9342341, 9593124

6. deoxycytidine aminohydrolase, EC 3.5.4.14
   deoxycytidine + H2O => deoxyuridine + NH3  (cytosol)
   Genes: AICDA or CDA

7. MAR06623, EC 2.7.1.21
   deoxyuridine + dGTP => dGDP + dUMP + H+  (cytosol)
   Genes: TK1
   Evidence: PMID 11812127

8. 2'-deoxyuridine 5'-monophosphate phosphohydrolase, EC 3.1.3.-
   dUMP + H2O => deoxyuridine + Pi  (cytosol)
   Genes: NT5C or NT5M

9. 5,10-Methylenetetrahydrofolate:dUMP C-methyltransferase, EC 2.1.1.45
   5,10-methylene-THF + dUMP <=> dihydrofolate + dTMP  (cytosol)
   Genes: TYMS
   Evidence: PMID 15375535, 15992031, 34155, 3567221, 8621617

10. thymidylate 5'-phosphohydrolase, EC 3.1.3.5, 3.1.3.35
   dTMP + H2O => Pi + thymidine  (cytosol)
   Genes: ACP3 or NT5C2 or NT5C1A or NT5C3A or NT5C or NT5E or NT5C3B or RBAK or NT5C1B or NT5M
   Evidence: PMID 14235544, 15262124, 15990964

11. thymidine:phosphate deoxy-alpha-D-ribosyltransferase, EC 2.4.2.1, 2.4.2.4
   2-deoxy-D-ribose-1-phosphate + thymine <=> Pi + thymidine  (cytosol)
   Genes: TYMP
   Evidence: PMID 15262124, 15990964

12. ATP:dTMP phosphotransferase, EC 2.7.4.12, 2.7.4.9
   ADP + dTDP <=> ATP + dTMP  (cytosol)
   Genes: DTYMK
   Evidence: PMID 8845311

13. ATP:dUDP phosphotransferase, EC 2.7.4.6
   ADP + dUTP <=> ATP + dUDP  (cytosol)
   Genes: NME3 or NME4 or NME7 or NME6 or NME1 or NME2
   Evidence: PMID 132087

14. ATP:dUDP phosphotransferase, EC 2.7.4.6
   ATP + dUDP => ADP + dUTP  (mitochondria)
   Genes: NME3 or NME4 or NME7 or NME6 or NME1 or NME2
   Evidence: PMID 132087

15. dUTP nucleotidohydrolase, EC 3.6.1.23, 3.6.1.19
   dUTP + H2O => dUMP + H+ + PPi  (mitochondria)
   Genes: ITPA or DUT
   Evidence: PMID 8631816

16. 2'-deoxyuridine 5'-triphosphate:oxydized-thioredoxin 2'-oxidoreductase, EC 1.17.4.1
   dUTP + H2O + oxidized thioredoxin <=> thioredoxin + UTP  (mitochondria)
   Genes: (RRM2B and TXN2 and RRM1 and RRM2) or (RRM2B and TXN and RRM1 and RRM2)
   Evidence: PMID 6997299, 8483833

17. MAR06615, EC 2.7.4.6
   dADP + dTTP <=> dATP + dTDP  (mitochondria)
   Genes: NME3 or NME4 or NME7 or NME6 or NME1 or NME2
   Evidence: PMID 3026468

18. MAR06612, EC 2.7.4.9
   dADP + dTDP <=> dATP + dTMP  (mitochondria)
   Genes: DTYMK
   Evidence: PMID 8024690

19. thymidylate 5'-phosphohydrolase, EC 3.1.3.5, 3.1.3.35
   dTMP + H2O => Pi + thymidine  (mitochondria)
   Genes: ACP3 or NT5C2 or NT5C1A or NT5C3A or NT5C or NT5E or NT5C3B or RBAK or NT5C1B or NT5M
   Evidence: PMID 14235544, 15262124, 15990964

20. DTMP Kinase in Mitochondria
   ATP + dTMP => ADP + dTDP  (mitochondria)
   Genes: DTYMK
   Evidence: PMID 17403938

21. MAR06616, EC 2.7.4.6
   dADP + dTTP <=> dATP + dTDP  (nucleus)
   Genes: NME3 or NME4 or NME7 or NME6 or NME1 or NME2
   Evidence: PMID 3026468

22. MAR06613, EC 2.7.4.9
   dADP + dTDP <=> dATP + dTMP  (nucleus)
   Genes: DTYMK
   Evidence: PMID 8024690

23. (R)-3-Amino-2-methylpropanoate:pyruvate aminotransferase, EC 2.6.1.40
   2-methyl-3-oxopropanoate + alanine <=> D-3-amino-isobutanoate + pyruvate  (mitochondria)
   Genes: AGXT2
   Evidence: PMID 5773299

24. NADPH:oxidized-thioredoxin oxidoreductase, EC 1.8.1.9
   H+ + NADPH + oxidized thioredoxin => NADP+ + thioredoxin  (cytosol)
   Genes: TXNRD3 or TXNRD1
   Evidence: PMID 10462449, 11060283, 15110392

25. ATP:UMP phosphotransferase, EC 2.7.4.14, 2.7.4.4
   ADP + UDP <=> ATP + UMP  (cytosol)
   Genes: CMPK1
   Evidence: PMID 10462544, 11912132, 132087, 7581800, 8867780

26. uridine 5'-monophosphate phosphohydrolase, EC 3.1.3.5
   H2O + UMP => Pi + uridine  (cytosol)
   Genes: NT5C2 or NT5C1A or NT5C3A or NT5C or NT5E or NT5C3B or NT5C1B or NT5M

27. MAR03969, EC 2.7.1.48
   ITP + uridine => H+ + IDP + UMP  (cytosol)
   Genes: UCK1 or UCK2

28. uridine:phosphate alpha-D-ribosyltransferase, EC 2.4.2.3
   Pi + uridine <=> ribose-1-phosphate + uracil  (cytosol)
   Genes: UPP2 or UPP1
   Evidence: PMID 8339277

29. UMP:diphosphate phospho-alpha-D-ribosyltransferase, EC 2.4.2.9
   PRPP + uracil => PPi + UMP  (cytosol)
   Genes: UPRT

30. 5,6-Dihydrouracil:NADP+ oxidoreductase, EC 1.3.1.2
   5,6-Dihydrouracil + NADP+ <=> H+ + NADPH + uracil  (cytosol)
   Genes: DPYD
   Evidence: PMID 15450176, 8429016

31. ATP:uridine 5'-phosphotransferase, EC 2.7.1.48
   ATP + uridine => ADP + H+ + UMP  (cytosol)
   Genes: UCK1 or UCK2 or UCKL1
   Evidence: PMID 11306702, 9923963

32. MAR05352, EC 2.7.1.48
   dUTP + uridine => dUDP + H+ + UMP  (cytosol)
   Genes: UCK1 or UCK2 or UCKL1
   Evidence: PMID 11306702, 11494055, 64250, 9923963

33. HCO3-:L-glutamine amido-ligase (ADP-forming, carbamate-phosphorylating), EC 6.3.5.5
   2 ATP + glutamine + H2O + HCO3- => 2 ADP + carbamoyl-phosphate + glutamate + 2 H+ + Pi  (cytosol)
   Genes: CAD
   Evidence: PMID 2472341, 29209, 8089153

34. carbamoyl-phosphate:L-aspartate carbamoyltransferase, EC 2.1.3.2
   H+ + N-carbamoyl-L-aspartate + Pi <=> aspartate + carbamoyl-phosphate  (cytosol)
   Genes: CAD
   Evidence: PMID 13319326, 29209

35. UDP phosphohydrolase, EC 3.6.1.5, 3.6.1.6
   H2O + UDP => H+ + Pi + UMP  (endoplasmic reticulum)
   Genes: ENTPD2 or ENTPD1 or ENTPD3 or CANT1 or ENTPD5 or ENTPD4 or ENTPD6
   Evidence: PMID 10858452

36. UDP phosphohydrolase, EC 3.6.1.5, 3.6.1.6
   H2O + UDP => H+ + Pi + UMP  (extracellular)
   Genes: ENTPD2 or ENTPD1 or ENTPD3 or CANT1 or ENTPD5 or ENTPD4 or ENTPD6
   Evidence: PMID 10858452

37. UDP-glucose glucophosphohydrolase, EC 3.6.1.8, 3.6.1.9, 3.6.1.45
   H2O + UDP-glucose => glucose-1-phosphate + 2 H+ + UMP  (cytosol)
   Genes: ENPP3 or NUDT14 or ENPP1
   Evidence: PMID 11579996, 11946484, 12429023, 12846830, 1315502, 2822037, 2848456, 3001038, 4403504, 7532398, 7860751, 8001561

38. cytidine-5'-monophosphate phosphohydrolase, EC 3.1.3.5
   CMP + H2O => cytidine + Pi  (cytosol)
   Genes: ACP3 or NT5C2 or NT5C1A or NT5C3A or NT5C or NT5E or NT5C3B or RBAK or NT5C1B or NT5M
   Evidence: PMID 7479738

39. GTP:cytidine 5'-phosphotransferase, EC 2.7.1.-
   cytidine + GTP => CMP + GDP + H+  (cytosol)
   Genes: FAM20B or FN3KRP or NOL9 or FN3K or FGGY

40. Cytidine aminohydrolase, EC 3.5.4.5
   cytidine + H2O => NH3 + uridine  (cytosol)
   Genes: AICDA or CDA or APOBEC4
   Evidence: PMID 17066440, 17560270, 17640070, 17672864, 18306229

41. MAR04676, EC 2.7.1.48
   cytidine + dUTP => CMP + dUDP + H+  (cytosol)
   Genes: UCK1 or UCK2 or UCKL1
   Evidence: PMID 11306702, 9923963

42. cytidine-5'-monophosphate phosphohydrolase, EC 3.1.3.5
   CMP + H2O => cytidine + Pi  (extracellular)
   Genes: ACP3 or NT5C2 or NT5C1A or NT5C3A or NT5C or NT5E or NT5C3B or RBAK or NT5C1B or NT5M
   Evidence: PMID 7479738

43. CTP phosphohydrolase, EC 3.6.1.5
   CTP + H2O => CDP + H+ + Pi  (extracellular)
   Genes: ENTPD1 or ENTPD3
   Evidence: PMID 15652174, 16752921, 17095758

44. CDP phosphohydrolase, EC 3.6.1.5
   CDP + H2O => CMP + H+ + Pi  (extracellular)
   Genes: ENTPD1 or ENTPD3
   Evidence: PMID 15652174, 16752921, 17095758

45. UTP:pyruvate 2-O-phosphotransferase, EC 2.7.1.40
   H+ + PEP + UDP => pyruvate + UTP  (cytosol)
   Genes: PKM or PKLR
   Evidence: PMID 1009117, 7154942

46. MAR06627, EC 2.7.1.40
   dTDP + H+ + PEP <=> dTTP + pyruvate  (cytosol)
   Genes: PKM or PKLR
   Evidence: PMID 8967971, 10585400

47. MAR06614, EC 2.7.4.6
   dADP + dTTP <=> dATP + dTDP  (cytosol)
   Genes: NME3 or NME4 or NME7 or NME6 or NME1 or NME2
   Evidence: PMID 3026468

48. ATP:dTDP phosphotransferase, EC 2.7.4.6
   ADP + dTTP <=> ATP + dTDP  (cytosol)
   Genes: NME3 or NME4 or NME7 or NME6 or NME1 or NME2
   Evidence: PMID 132087

49. ATP:UDP phosphotransferase, EC 2.7.4.6
   ADP + UTP <=> ATP + UDP  (cytosol)
   Genes: NME3 or NME4 or NME7 or NME6 or NME1 or NME2
   Evidence: PMID 132087

50. UTP:ammonia ligase (ADP-forming), EC 6.3.4.2
   ATP + NH3 + UTP => ADP + CTP + H+ + Pi  (cytosol)
   Genes: CTPS2 or CTPS1
   Evidence: PMID 10064135, 7695960, 8365402, 932036

51. ATP:CDP phosphotransferase, EC 2.7.4.6
   ADP + CTP <=> ATP + CDP  (cytosol)
   Genes: NME3 or NME4 or NME7 or NME6 or NME1 or NME2
   Evidence: PMID 132087

52. UTP:L-glutamine amido-ligase (ADP-forming), EC 6.3.4.2
   ATP + glutamine + H2O + UTP => ADP + CTP + glutamate + 2 H+ + Pi  (cytosol)
   Genes: CTPS2 or CTPS1
   Evidence: PMID 16820675, 932036

53. uridine triphosphate pyrophosphohydrolase, EC 3.6.1.19
   H2O + UTP => H+ + PPi + UMP  (extracellular)
   Genes: ITPA
   Evidence: PMID 15652174, 16752921, 17095758

54. 5,6-Dihydrouracil amidohydrolase, EC 3.5.2.2
   5,6-Dihydrouracil + H2O => 3-ureidopropionate + H+  (cytosol)
   Genes: DPYSL2 or DPYS
   Evidence: PMID 2827580

55. 5,6-dihydrothymine:NAD+ oxidoreductase, EC 1.3.1.2
   H+ + NADH + thymine => dihydrothymine + NAD+  (cytosol)
   Genes: DPYD
   Evidence: PMID 1260500, 8615641

56. (R)-5,6-dihydrothymine amidohydrolase, EC 3.5.2.2
   dihydrothymine + H2O => 3-ureidoisobutyrate + H+  (cytosol)
   Genes: DPYS
   Evidence: PMID 17065093

57. (R)-3-ureidoisobutyrate amidohydrolase, EC 3.5.1.6
   3-ureidoisobutyrate + H+ + H2O => CO2 + D-3-amino-isobutanoate + NH3  (cytosol)
   Genes: UPB1
   Evidence: PMID 10542323, 3678231, 11508704, 5773299

58. 5,6-dihydrothymine:NAD+ oxidoreductase, EC 1.3.1.2
   H+ + NADH + thymine => dihydrothymine + NAD+  (mitochondria)
   Genes: DPYD
   Evidence: PMID 1260500, 8615641

59. 5,6-Dihydrothymine:NADP+ oxidoreductase, EC 1.3.1.2
   H+ + NADPH + thymine => dihydrothymine + NADP+  (cytosol)
   Genes: DPYD
   Evidence: PMID 15450176

60. (S)-dihydroorotate amidohydrolase, EC 3.5.2.3
   (S)-dihydroorotate + H2O <=> H+ + N-carbamoyl-L-aspartate  (cytosol)
   Genes: CAD
   Evidence: PMID 2903106, 4831620

61. (S)-dihydroorotate:NAD+ oxidoreductase, EC 1.3.5.2, 1.3.1.14
   (S)-dihydroorotate + FMN <=> orotate + FMNH2  (cytosol)
   Genes: DHODH
   Evidence: PMID 184741, 199900, 216313, 2540819, 3733756, 6186531, 7196415, 8925840, 9179295

62. Orotidine-5'-phosphate:diphosphate phospho-alpha-D-ribosyl-transferase, EC 2.4.2.10
   orotate + PRPP => orotidine-5-phosphate + PPi  (cytosol)
   Genes: UMPS
   Evidence: PMID 6338005

63. orotidine-5'-phosphate carboxy-lyase (UMP-forming), EC 4.1.1.23
   H+ + orotidine-5-phosphate => CO2 + UMP  (cytosol)
   Genes: UMPS
   Evidence: PMID 856170, 8631878, 9042911

64. 2'-deoxyuridine 5'-triphosphate:oxydized-thioredoxin 2'-oxidoreductase, EC 1.17.4.1
   thioredoxin + UTP => dUTP + H2O + oxidized thioredoxin  (nucleus)
   Genes: (RRM2B and TXN2 and RRM1 and RRM2) or (RRM2B and TXN and RRM1 and RRM2)
   Evidence: PMID 6997299, 8483833

65. MAR06624, EC 2.7.1.21
   deoxyuridine + dGTP => dGDP + dUMP + H+  (mitochondria)
   Genes: TK2
   Evidence: PMID 11812127

66. MAR08072
   2-deoxy-D-ribose-1-phosphate + H2O => deoxyribose + Pi  (cytosol)

67. 2-Deoxyguanosine 5-Triphosphate Pyrophosphohydrolase, EC 3.6.1.19
   H2O + dGTP => H+ + PPi + dGMP  (extracellular)
   Genes: ITPA
   Evidence: PMID 15652174, 16752921, 17095758

68. DTTP Nucleotidohydrolase, EC 3.6.1.39
   H2O + dTTP <=> H+ + Pi + dTDP  (extracellular)
   Genes: ENTPD1 or ENTPD3
   Evidence: PMID 1320895, 6097526, 6297538

69. DTDP Diphosphohydrolase, EC 3.6.1.5
   H2O + dTDP <=> H+ + Pi + dTMP  (extracellular)
   Genes: ENTPD1 or ENTPD3
   Evidence: PMID 15652174, 16752921, 17095758

Genes: NME3, NME4, NME7, NME6, NME1, NME2, AGXT2, TXNRD3, TXNRD1, UCK1, UCK2, NT5C2, NT5C1A, NT5C3A, NT5C, NT5E, NT5C3B, NT5C1B, NT5M, CMPK1, CTPS2, CTPS1, CAD, UMPS, ACP3, RBAK, ENTPD2, ENTPD1, ENTPD3, CANT1, ENTPD5, ENTPD4, ENTPD6, ENPP3, NUDT14, ENPP1, FAM20B, FN3KRP, NOL9, FN3K, FGGY, PKM, PKLR, ITPA, UPRT, DPYD, DPYSL2, DPYS, TYMP, DCK, AICDA, CDA, UPP2, UPP1, APOBEC4, DHODH, DTYMK, DUT, TYMS, UCKL1, UPB1, RRM2B, TXN2, RRM1, RRM2, TXN, TK1, TK2